AGORA2 Parabacteroides distasonis ATCC 8503: Pyruvate metabolism
Organism: Parabacteroides distasonis ATCC 8503
14 reactions and 19 genes.
Reactions are grouped by the subsystem they have in other AGORA2 strains.

reaction | equation | compartment | EC | gene rule | PMID
alcohol dehydrogenase (butanol) | butanol + NAD+ <=> Butanal + H+ + NADH | cytoplasm | 1.1.1.- | 435591.18.peg.585 | -
D-Lactate dehydrogenase irreversible | 2 Ferricytochrome c + D-lactate => 2 Ferrocytochrome C + 2 H+ + Pyruvate | cytoplasm | 1.1.2.4, 1.1.2.5 | 435591.18.peg.1089 | -
D-Lactate Dehydrogenase | D-lactate + NAD+ <=> H+ + NADH + Pyruvate | cytoplasm | 1.1.1.28 | 435591.18.peg.1089 | -
pyruvate formate lyase | CoA + Pyruvate => Acetyl-CoA + Formate | cytoplasm | 2.3.1.54 | 435591.18.peg.3447 or 435591.18.peg.790 or 435591.18.peg.1896 or 435591.18.peg.3448 or 435591.18.peg.1897 or 435591.18.peg.791 | -
Acetyl-CoA:carbon-dioxide ligase (ADP-forming) | Acetyl-CoA + Carboxybiotin-carboxyl-carrier protein => Holocarboxylase (biotin covalent bound to Lys residue of apoC) + Malonyl-CoA | cytoplasm | 6.4.1.2 | (435591.18.peg.73 or 435591.18.peg.660) and (435591.18.peg.73 or 435591.18.peg.660) | -
Pyruvate-flavodoxin oxidoreductase (EC 1.2.7.-) | Acetyl-CoA + CO2 + Reduced ferredoxin <=> CoA + Oxidized ferredoxin + H+ + Pyruvate | cytoplasm | 1.2.7.1 | 435591.18.peg.1813 or 435591.18.peg.1814 | -
pyruvate oxidase | H2O + Pyruvate + Ubiquinone-8 => Acetate + CO2 + Ubiquinol-8 | cytoplasm | 1.2.2.2 | 435591.18.peg.1010 | -
acetate kinase | Acetate + ATP <=> Acetyl phosphate + ADP | cytoplasm | 2.7.2.1 | 435591.18.peg.3425 | -
phosphotransacetylase | Acetyl-CoA + phosphate <=> Acetyl phosphate + CoA | cytoplasm | 2.3.1.8 | 435591.18.peg.3424 | -
Lactaldehyde Dehydrogenase | H2O + (S)-lactaldehyde + NAD+ => 2 H+ + L-lactate + NADH | cytoplasm | 1.2.1.22 | 435591.18.peg.2119 | -
D-lactate dehydrogenase | D-lactate + Ubiquinone-8 => Pyruvate + Ubiquinol-8 | cytoplasm | 1.1.2.4 | 435591.18.peg.1089 | -
Malic Enzyme (NADP) | L-malate + NADP+ => CO2 + NADPH + Pyruvate | cytoplasm | 1.1.1.40 | 435591.18.peg.1772 | -
Methylglyoxal Synthase | Dihydroxyacetone phosphate => methylglyoxal + phosphate | cytoplasm | 4.2.3.3 | 435591.18.peg.2091 | -
Lactoylglutathione Lyase | Reduced glutathione + methylglyoxal => (R)-S-lactoylglutathionate(1-) | cytoplasm | 4.4.1.5 | 435591.18.peg.3658 | -

Genes: 435591.18.peg.73, 435591.18.peg.660, 435591.18.peg.3425, 435591.18.peg.585, 435591.18.peg.1089, 435591.18.peg.2119, 435591.18.peg.3658, 435591.18.peg.1772, 435591.18.peg.2091, 435591.18.peg.3447, 435591.18.peg.790, 435591.18.peg.1896, 435591.18.peg.3448, 435591.18.peg.1897, 435591.18.peg.791, 435591.18.peg.1813, 435591.18.peg.1814, 435591.18.peg.1010, 435591.18.peg.3424